One subsystem of EMBL GEMs Ruminococcus flavefaciens XPD3002, a genome-scale metabolic model of Ruminococcus flavefaciens XPD3002: 100 reactions and 10 genes.
The model file names no subsystems; reactions are grouped by the subsystem or pathway that their identifiers have in BiGG, VMH, KEGG or MetaCyc, so a group may be only a fragment of its pathway.

1. Acyl-(acyl carrier protein):phosphate acyltransferase (C12:0)
   Dodecanoyl-ACP (n-C12:0ACP) + H+ + Phosphate -> Acyl carrier protein + Dodecanoly-phosphate (n-C12:0)  (cytosol)

2. Acyl-phosphate:glycerol-3-phosphate acyltransferase (C12:0)
   Dodecanoly-phosphate (n-C12:0) + Glycerol 3-phosphate -> 1-dodecanoyl-sn-glycerol 3-phosphate + H+ + Phosphate  (cytosol)
   Genes: WP_075424483.1

3. 1-tetradecanoyl-sn-glycerol 3-phosphate O-acyltransferase (n-C12:0), EC 2.3.1.51
   1-dodecanoyl-sn-glycerol 3-phosphate + Dodecanoyl-ACP (n-C12:0ACP) -> Acyl carrier protein + 1,2-didodecanoyl-sn-glycerol 3-phosphate  (cytosol)

4. CDP-diacylglycerol synthetase (n-C12:0), EC 2.7.7.41
   CTP + H+ + 1,2-didodecanoyl-sn-glycerol 3-phosphate -> CDP-1,2-didodecanoylglycerol + Diphosphate  (cytosol)
   Genes: WP_075425667.1

5. Phosphatidylglycerol synthase (n-C12:0), EC 2.7.8.5
   CDP-1,2-didodecanoylglycerol + Glycerol 3-phosphate -> CMP + H+ + Phosphatidylglycerophosphate (didodecanoyl, n-C12:0)  (cytosol)
   Genes: WP_075423336.1

6. Phosphatidylserine syntase (n-C12:0), EC 2.7.8.8
   CDP-1,2-didodecanoylglycerol + L-Serine -> CMP + H+ + Phosphatidylserine (didodecanoyl, n-C12:0)  (cytosol)

7. Phosphatidylserine decarboxylase (n-C12:0), EC 4.1.1.65
   H+ + Phosphatidylserine (didodecanoyl, n-C12:0) -> CO2 + Phosphatidylethanolamine (didodecanoyl, n-C12:0)  (cytosol)
   Genes: WP_075423296.1

8. Acylphosphatase (C12:0)
   Dodecanoly-phosphate (n-C12:0) + H2O -> Dodecanoate (n-C12:0) + 2 H+ + Phosphate  (cytosol)
   Genes: WP_075425397.1

9. 2-acyl-glycerophospho-glycerol acyltransferase (n-C12:0)
   2-Acyl-sn-glycero-3-phosphoglycerol (n-C12:0) + ATP + Dodecanoate (n-C12:0) -> AMP + Phosphatidylglycerol (didodecanoyl, n-C12:0) + Diphosphate  (cytosol)
   Genes: WP_075423786.1

10. Acyl-(acyl carrier protein):phosphate acyltransferase (C14:0)
   H+ + Myristoyl-ACP (n-C14:0ACP) + Phosphate -> Acyl carrier protein + Tetradecanoyl-phosphate (n-C14:0)  (cytosol)

11. Acyl-phosphate:glycerol-3-phosphate acyltransferase (C14:0)
   Glycerol 3-phosphate + Tetradecanoyl-phosphate (n-C14:0) -> 1-tetradecanoyl-sn-glycerol 3-phosphate + H+ + Phosphate  (cytosol)
   Genes: WP_075424483.1

12. 1-tetradecanoyl-sn-glycerol 3-phosphate O-acyltransferase (n-C14:0), EC 2.3.1.51
   1-tetradecanoyl-sn-glycerol 3-phosphate + Myristoyl-ACP (n-C14:0ACP) -> Acyl carrier protein + 1,2-ditetradecanoyl-sn-glycerol 3-phosphate  (cytosol)

13. CDP-diacylglycerol synthetase (n-C14:0), EC 2.7.7.41
   CTP + H+ + 1,2-ditetradecanoyl-sn-glycerol 3-phosphate -> CDP-1,2-ditetradecanoylglycerol + Diphosphate  (cytosol)
   Genes: WP_075425667.1

14. Phosphatidylglycerol synthase (n-C14:0)
   CDP-1,2-ditetradecanoylglycerol + Glycerol 3-phosphate -> CMP + H+ + Phosphatidylglycerophosphate (ditetradecanoyl, n-C14:0)  (cytosol)
   Genes: WP_075423336.1

15. Acylphosphatase (C14:0)
   H2O + Tetradecanoyl-phosphate (n-C14:0) -> 2 H+ + Phosphate + Tetradecanoate (n-C14:0)  (cytosol)
   Genes: WP_075425397.1

16. 2-acyl-glycerophospho-ethanolamine acyltransferase (n-C14:0)
   2-Acyl-sn-glycero-3-phosphoethanolamine (n-C14:0) + ATP + Tetradecanoate (n-C14:0) -> AMP + Phosphatidylethanolamine (ditetradecanoyl, n-C14:0) + Diphosphate  (cytosol)
   Genes: WP_075423786.1

17. 2-acyl-glycerophospho-glycerol acyltransferase (n-C14:0)
   2-Acyl-sn-glycero-3-phosphoglycerol (n-C14:0) + ATP + Tetradecanoate (n-C14:0) -> AMP + Phosphatidylglycerol (ditetradecanoyl, n-C14:0) + Diphosphate  (cytosol)
   Genes: WP_075423786.1

18. Acyl-(acyl carrier protein):phosphate acyltransferase (C14:1)
   H+ + Phosphate + Cis-tetradec-7-enoyl-[acyl-carrier protein] (n-C14:1) -> Acyl carrier protein + Tetradecanoyl-phosphate (n-C14:1)  (cytosol)

19. Acylphosphatase (C14:1)
   H2O + Tetradecanoyl-phosphate (n-C14:1) -> 2 H+ + Phosphate + Tetradecenoate (n-C14:1)  (cytosol)
   Genes: WP_075425397.1

20. 2-acyl-glycerophospho-ethanolamine acyltransferase (n-C14:1)
   2-Acyl-sn-glycero-3-phosphoethanolamine (n-C14:1) + ATP + Tetradecenoate (n-C14:1) -> AMP + Phosphatidylethanolamine (ditetradec-7-enoyl, n-C14:1) + Diphosphate  (cytosol)
   Genes: WP_075423786.1

21. 2-acyl-glycerophospho-glycerol acyltransferase (n-C14:1)
   2-Acyl-sn-glycero-3-phosphoglycerol (n-C14:1) + ATP + Tetradecenoate (n-C14:1) -> AMP + Phosphatidylglycerol (ditetradec-7-enoyl, n-C14:1) + Diphosphate  (cytosol)
   Genes: WP_075423786.1

22. Acyl-(acyl carrier protein):phosphate acyltransferase (C16:0)
   H+ + Palmitoyl-ACP (n-C16:0ACP) + Phosphate -> Acyl carrier protein + Hexadecanoyl-phosphate (n-C16:0)  (cytosol)

23. Acyl-phosphate:glycerol-3-phosphate acyltransferase (C16:0)
   Glycerol 3-phosphate + Hexadecanoyl-phosphate (n-C16:0) -> 1-hexadecanoyl-sn-glycerol 3-phosphate + H+ + Phosphate  (cytosol)
   Genes: WP_075424483.1

24. 1-hexadecanoyl-sn-glycerol 3-phosphate O-acyltransferase (n-C16:0), EC 2.3.1.51
   1-hexadecanoyl-sn-glycerol 3-phosphate + Palmitoyl-ACP (n-C16:0ACP) -> Acyl carrier protein + 1,2-dihexadecanoyl-sn-glycerol 3-phosphate  (cytosol)
   Genes: WP_075423074.1

25. CDP-diacylglycerol synthetase (n-C16:0), EC 2.7.7.41
   CTP + H+ + 1,2-dihexadecanoyl-sn-glycerol 3-phosphate -> CDP-1,2-dihexadecanoylglycerol + Diphosphate  (cytosol)
   Genes: WP_075425667.1

26. Phosphatidylglycerol synthase (n-C16:0), EC 2.7.8.5
   CDP-1,2-dihexadecanoylglycerol + Glycerol 3-phosphate -> CMP + H+ + Phosphatidylglycerophosphate (dihexadecanoyl, n-C16:0)  (cytosol)
   Genes: WP_075423336.1

27. Acylphosphatase (C16:0)
   H2O + Hexadecanoyl-phosphate (n-C16:0) -> 2 H+ + Hexadecanoate (n-C16:0) + Phosphate  (cytosol)
   Genes: WP_075425397.1

28. 2-acyl-glycerophospho-ethanolamine acyltransferase (n-C16:0), EC 2.3.1.40
   2-Acyl-sn-glycero-3-phosphoethanolamine (n-C16:0) + ATP + Hexadecanoate (n-C16:0) -> AMP + Phosphatidylethanolamine (dihexadecanoyl, n-C16:0) + Diphosphate  (cytosol)
   Genes: WP_075423786.1

29. 2-acyl-glycerophospho-glycerol acyltransferase (n-C16:0)
   2-Acyl-sn-glycero-3-phosphoglycerol (n-C16:0) + ATP + Hexadecanoate (n-C16:0) -> AMP + Phosphatidylglycerol (dihexadecanoyl, n-C16:0) + Diphosphate  (cytosol)
   Genes: WP_075423786.1

30. Acyl-(acyl carrier protein):phosphate acyltransferase (C16:1)
   H+ + Cis-hexadec-9-enoyl-[acyl-carrier protein] (n-C16:1) + Phosphate -> Acyl carrier protein + Hexadecanoyl-phosphate (n-C16:1)  (cytosol)

31. Acyl-phosphate:glycerol-3-phosphate acyltransferase (C16:1)
   Glycerol 3-phosphate + Hexadecanoyl-phosphate (n-C16:1) -> 1-hexadec-9-enoyl-sn-glycerol 3-phosphate + H+ + Phosphate  (cytosol)
   Genes: WP_075424483.1

32. 1-hexadec-7-enoyl-sn-glycerol 3-phosphate O-acyltransferase (n-C16:1), EC 2.3.1.51
   1-hexadec-9-enoyl-sn-glycerol 3-phosphate + Cis-hexadec-9-enoyl-[acyl-carrier protein] (n-C16:1) -> Acyl carrier protein + 1,2-dihexadec-9-enoyl-sn-glycerol 3-phosphate  (cytosol)
   Genes: WP_075423074.1

33. CDP-diacylglycerol synthetase (n-C16:1), EC 2.7.7.41
   CTP + H+ + 1,2-dihexadec-9-enoyl-sn-glycerol 3-phosphate -> CDP-1,2-dihexadec-9-enoylglycerol + Diphosphate  (cytosol)
   Genes: WP_075425667.1

34. Phosphatidylglycerol synthase (n-C16:1), EC 2.7.8.5
   CDP-1,2-dihexadec-9-enoylglycerol + Glycerol 3-phosphate -> CMP + H+ + Phosphatidylglycerophosphate (dihexadec-9-enoyl, n-C16:1)  (cytosol)
   Genes: WP_075423336.1

35. Acylphosphatase (C16:1)
   H2O + Hexadecanoyl-phosphate (n-C16:1) -> 2 H+ + Hexadecenoate (n-C16:1) + Phosphate  (cytosol)
   Genes: WP_075425397.1

36. 2-acyl-glycerophospho-ethanolamine acyltransferase (n-C16:1)
   2-Acyl-sn-glycero-3-phosphoethanolamine (n-C16:1) + ATP + Hexadecenoate (n-C16:1) -> AMP + Phosphatidylethanolamine (dihexadec-9enoyl, n-C16:1) + Diphosphate  (cytosol)
   Genes: WP_075423786.1

37. 2-acyl-glycerophospho-glycerol acyltransferase (n-C16:1)
   2-Acyl-sn-glycero-3-phosphoglycerol (n-C16:1) + ATP + Hexadecenoate (n-C16:1) -> AMP + Phosphatidylglycerol (dihexadec-9-enoyl, n-C16:1) + Diphosphate  (cytosol)
   Genes: WP_075423786.1

38. Acyl-(acyl carrier protein):phosphate acyltransferase (C18:0)
   H+ + Octadecanoyl-ACP (n-C18:0ACP) + Phosphate -> Acyl carrier protein + Octadecanoyl-phosphate (n-C18:0)  (cytosol)

39. Acyl-phosphate:glycerol-3-phosphate acyltransferase (C18:0)
   Glycerol 3-phosphate + Octadecanoyl-phosphate (n-C18:0) -> 1-octadecanoyl-sn-glycerol 3-phosphate + H+ + Phosphate  (cytosol)
   Genes: WP_075424483.1

40. 1-octadecanoyl-sn-glycerol 3-phosphate O-acyltransferase (n-C18:0), EC 2.3.1.51
   1-octadecanoyl-sn-glycerol 3-phosphate + Octadecanoyl-ACP (n-C18:0ACP) -> Acyl carrier protein + 1,2-dioctadecanoyl-sn-glycerol 3-phosphate  (cytosol)
   Genes: WP_075423074.1

41. CDP-diacylglycerol synthetase (n-C18:0), EC 2.7.7.41
   CTP + H+ + 1,2-dioctadecanoyl-sn-glycerol 3-phosphate -> CDP-1,2-dioctadecanoylglycerol + Diphosphate  (cytosol)
   Genes: WP_075425667.1

42. Phosphatidylglycerol synthase (n-C18:0), EC 2.7.8.5
   CDP-1,2-dioctadecanoylglycerol + Glycerol 3-phosphate -> CMP + H+ + Phosphatidylglycerophosphate (dioctadecanoyl, n-C18:0)  (cytosol)
   Genes: WP_075423336.1

43. Acylphosphatase (C18:0)
   H2O + Octadecanoyl-phosphate (n-C18:0) -> 2 H+ + Octadecanoate (n-C18:0) + Phosphate  (cytosol)
   Genes: WP_075425397.1

44. 2-acyl-glycerophospho-ethanolamine acyltransferase (n-C18:0), EC 2.3.1.40
   2-Acyl-sn-glycero-3-phosphoethanolamine (n-C18:0) + ATP + Octadecanoate (n-C18:0) -> AMP + Phosphatidylethanolamine (dioctadecanoyl, n-C18:0) + Diphosphate  (cytosol)
   Genes: WP_075423786.1

45. 2-acyl-glycerophospho-glycerol acyltransferase (n-C18:0)
   2-Acyl-sn-glycero-3-phosphoglycerol (n-C18:0) + ATP + Octadecanoate (n-C18:0) -> AMP + Phosphatidylglycerol (dioctadecanoyl, n-C18:0) + Diphosphate  (cytosol)
   Genes: WP_075423786.1

46. Acyl-(acyl carrier protein):phosphate acyltransferase (C18:1)
   H+ + Cis-octadec-11-enoyl-[acyl-carrier protein] (n-C18:1) + Phosphate -> Acyl carrier protein + Octadecanoyl-phosphate (n-C18:1)  (cytosol)

47. Acyl-phosphate:glycerol-3-phosphate acyltransferase (C18:1)
   Glycerol 3-phosphate + Octadecanoyl-phosphate (n-C18:1) -> 1-octadec-11-enoyl-sn-glycerol 3-phosphate + H+ + Phosphate  (cytosol)
   Genes: WP_075424483.1

48. 1-octadec-7-enoyl-sn-glycerol 3-phosphate O-acyltransferase (n-C18:1), EC 2.3.1.51
   1-octadec-11-enoyl-sn-glycerol 3-phosphate + Cis-octadec-11-enoyl-[acyl-carrier protein] (n-C18:1) -> Acyl carrier protein + 1,2-dioctadec-11-enoyl-sn-glycerol 3-phosphate  (cytosol)
   Genes: WP_075423074.1

49. CDP-diacylglycerol synthetase (n-C18:1), EC 2.7.7.41
   CTP + H+ + 1,2-dioctadec-11-enoyl-sn-glycerol 3-phosphate -> CDP-1,2-dioctadec-11-enoylglycerol + Diphosphate  (cytosol)
   Genes: WP_075425667.1

50. Phosphatidylglycerol synthase (n-C18:1), EC 2.7.8.5
   CDP-1,2-dioctadec-11-enoylglycerol + Glycerol 3-phosphate -> CMP + H+ + Phosphatidylglycerophosphate (dioctadec-11-enoyl, n-C18:1)  (cytosol)
   Genes: WP_075423336.1

51. Acylphosphatase (C18:1)
   H2O + Octadecanoyl-phosphate (n-C18:1) -> 2 H+ + Octadecenoate (n-C18:1) + Phosphate  (cytosol)
   Genes: WP_075425397.1

52. 2-acyl-glycerophospho-ethanolamine acyltransferase (n-C18:1)
   2-Acyl-sn-glycero-3-phosphoethanolamine (n-C18:1) + ATP + Octadecenoate (n-C18:1) -> AMP + Phosphatidylethanolamine (dioctadec-11-enoyl, n-C18:1) + Diphosphate  (cytosol)
   Genes: WP_075423786.1

53. 2-acyl-glycerophospho-glycerol acyltransferase (n-C18:1)
   2-Acyl-sn-glycero-3-phosphoglycerol (n-C18:1) + ATP + Octadecenoate (n-C18:1) -> AMP + Phosphatidylglycerol (dioctadec-11-enoyl, n-C18:1) + Diphosphate  (cytosol)
   Genes: WP_075423786.1

54. Aldose reductase (acetol)
   Acetol + H+ + NADH -> (R)-Propane-1,2-diol + NAD+  (cytosol)

55. Lysophospholipase L2 (2-acylglycerophosphotidate, n-C14:0), EC 3.1.1.5
   2-tetradecanoyl-sn-glycerol 3-phosphate + H2O -> Glycerol 3-phosphate + 2 H+ + Tetradecanoate (n-C14:0)  (cytosol)

56. Glycerol-3-phosphate acyltransferase (C12:0), EC 2.3.1.15
   Dodecanoyl-ACP (n-C12:0ACP) + Glycerol 3-phosphate -> 1-dodecanoyl-sn-glycerol 3-phosphate + Acyl carrier protein  (cytosol)
   Genes: WP_075424683.1

57. Glycerol-3-phosphate acyltransferase (C14:0), EC 2.3.1.15
   Glycerol 3-phosphate + Myristoyl-ACP (n-C14:0ACP) -> 1-tetradecanoyl-sn-glycerol 3-phosphate + Acyl carrier protein  (cytosol)
   Genes: WP_075424683.1

58. Glycerol-3-phosphate acyltransferase (C16:0), EC 2.3.1.15
   Glycerol 3-phosphate + Palmitoyl-ACP (n-C16:0ACP) -> 1-hexadecanoyl-sn-glycerol 3-phosphate + Acyl carrier protein  (cytosol)
   Genes: WP_075424683.1

59. Glycerol-3-phosphate acyltransferase (C16:1), EC 2.3.1.15
   Glycerol 3-phosphate + Cis-hexadec-9-enoyl-[acyl-carrier protein] (n-C16:1) -> 1-hexadec-9-enoyl-sn-glycerol 3-phosphate + Acyl carrier protein  (cytosol)
   Genes: WP_075424683.1

60. Glycerol-3-phosphate acyltransferase (C18:0), EC 2.3.1.15
   Glycerol 3-phosphate + Octadecanoyl-ACP (n-C18:0ACP) -> 1-octadecanoyl-sn-glycerol 3-phosphate + Acyl carrier protein  (cytosol)
   Genes: WP_075424683.1

61. Glycerol-3-phosphate acyltransferase (C18:1), EC 2.3.1.15
   Glycerol 3-phosphate + Cis-octadec-11-enoyl-[acyl-carrier protein] (n-C18:1) -> 1-octadec-11-enoyl-sn-glycerol 3-phosphate + Acyl carrier protein  (cytosol)
   Genes: WP_075424683.1

62. Glycerol-3-phosphate dehydrogenase (NAD), EC 1.1.1.94
   Glycerol 3-phosphate + NAD+ <-> Dihydroxyacetone phosphate + H+ + NADH  (cytosol)
   Genes: WP_075423152.1

63. Lysophospholipase L2 (2-acylglycerophosphotidate, n-C16:0), EC 3.1.1.5
   2-hexadecanoyl-sn-glycerol 3-phosphate + H2O -> Glycerol 3-phosphate + 2 H+ + Hexadecanoate (n-C16:0)  (cytosol)

64. Lysophospholipase L2 (2-acylglycerophosphotidate, n-C16:1)
   2-hexadec-9-enoyl-sn-glycerol 3-phosphate + H2O -> Glycerol 3-phosphate + 2 H+ + Hexadecenoate (n-C16:1)  (cytosol)

65. Lysophospholipase L2 (2-acylglycerophosphotidate, n-C18:0), EC 3.1.1.5
   2-octadecanoyl-sn-glycerol 3-phosphate + H2O -> Glycerol 3-phosphate + 2 H+ + Octadecanoate (n-C18:0)  (cytosol)

66. Lysophospholipase L2 (2-acylglycerophosphotidate, n-C18:1)
   2-octadec-11-enoyl-sn-glycerol 3-phosphate + H2O -> Glycerol 3-phosphate + 2 H+ + Octadecenoate (n-C18:1)  (cytosol)

67. Lysophospholipase L2 (2-acylglycerophosphoethanolamine, n-C12:0)
   2-Acyl-sn-glycero-3-phosphoethanolamine (n-C12:0) + H2O -> Dodecanoate (n-C12:0) + Sn-Glycero-3-phosphoethanolamine + H+  (cytosol)

68. Glycerophosphodiester phosphodiesterase (Glycerophosphoethanolamine), EC 3.1.4.46
   Sn-Glycero-3-phosphoethanolamine + H2O -> Ethanolamine + Glycerol 3-phosphate + H+  (cytosol)
   Genes: WP_075424918.1

69. Lysophospholipase L2 (2-acylglycerophosphoglycerol, n-C12:0)
   2-Acyl-sn-glycero-3-phosphoglycerol (n-C12:0) + H2O -> Dodecanoate (n-C12:0) + Glycerophosphoglycerol + H+  (cytosol)

70. Glycerophosphodiester phosphodiesterase (Glycerophosphoglycerol), EC 3.1.4.46
   Glycerophosphoglycerol + H2O -> Glycerol + Glycerol 3-phosphate + H+  (cytosol)
   Genes: WP_075424918.1

71. Lysophospholipase L2 (2-acylglycerophosphoglycerol, n-C14:0)
   2-Acyl-sn-glycero-3-phosphoglycerol (n-C14:0) + H2O -> Glycerophosphoglycerol + H+ + Tetradecanoate (n-C14:0)  (cytosol)

72. Lysophospholipase L2 (2-acylglycerophosphoglycerol, n-C16:0)
   2-Acyl-sn-glycero-3-phosphoglycerol (n-C16:0) + H2O -> Glycerophosphoglycerol + H+ + Hexadecanoate (n-C16:0)  (cytosol)

73. Lysophospholipase L2 (2-acylglycerophosphoglycerol, n-C16:1)
   2-Acyl-sn-glycero-3-phosphoglycerol (n-C16:1) + H2O -> Glycerophosphoglycerol + H+ + Hexadecenoate (n-C16:1)  (cytosol)

74. Lysophospholipase L2 (2-acylglycerophosphoglycerol, n-C18:0)
   2-Acyl-sn-glycero-3-phosphoglycerol (n-C18:0) + H2O -> Glycerophosphoglycerol + H+ + Octadecanoate (n-C18:0)  (cytosol)

75. Lysophospholipase L2 (2-acylglycerophosphoglycerol, n-C18:1)
   2-Acyl-sn-glycero-3-phosphoglycerol (n-C18:1) + H2O -> Glycerophosphoglycerol + H+ + Octadecenoate (n-C18:1)  (cytosol)

76. Phosphatidylglycerol phosphate phosphatase (periplasm, n-C14:0), EC 3.1.3.27
   H2O + Phosphatidylglycerophosphate (didodecanoyl, n-C12:0) -> Phosphatidylglycerol (didodecanoyl, n-C12:0) + Phosphate  (periplasm)

77. Phospholipase A1 (phosphatidylglycerol, n-C12:0) (periplasm)
   H2O + Phosphatidylglycerol (didodecanoyl, n-C12:0) -> 2-Acyl-sn-glycero-3-phosphoglycerol (n-C12:0) + Dodecanoate (n-C12:0) + H+  (periplasm)

78. Phosphatidylglycerol phosphate phosphatase (periplasm, n-C14:0)
   H2O + Phosphatidylglycerophosphate (ditetradecanoyl, n-C14:0) -> Phosphatidylglycerol (ditetradecanoyl, n-C14:0) + Phosphate  (periplasm)

79. Phospholipase A1 (phosphatidylglycerol, n-C14:0) (periplasm)
   H2O + Phosphatidylglycerol (ditetradecanoyl, n-C14:0) -> 2-Acyl-sn-glycero-3-phosphoglycerol (n-C14:0) + H+ + Tetradecanoate (n-C14:0)  (periplasm)

80. Phosphatidylglycerol phosphate phosphatase (periplasm, n-C16:0), EC 3.1.3.27
   H2O + Phosphatidylglycerophosphate (dihexadecanoyl, n-C16:0) -> Phosphatidylglycerol (dihexadecanoyl, n-C16:0) + Phosphate  (periplasm)

81. Phospholipase A1 (phosphatidylglycerol, n-C16:0) (periplasm)
   H2O + Phosphatidylglycerol (dihexadecanoyl, n-C16:0) -> 2-Acyl-sn-glycero-3-phosphoglycerol (n-C16:0) + H+ + Hexadecanoate (n-C16:0)  (periplasm)

82. Phosphatidylglycerol phosphate phosphatase (periplasm, n-C16:1), EC 3.1.3.27
   H2O + Phosphatidylglycerophosphate (dihexadec-9-enoyl, n-C16:1) -> Phosphatidylglycerol (dihexadec-9-enoyl, n-C16:1) + Phosphate  (periplasm)

83. Phospholipase A1 (phosphatidylglycerol, n-C16:1) (periplasm)
   H2O + Phosphatidylglycerol (dihexadec-9-enoyl, n-C16:1) -> 2-Acyl-sn-glycero-3-phosphoglycerol (n-C16:1) + H+ + Hexadecenoate (n-C16:1)  (periplasm)

84. Phosphatidylglycerol phosphate phosphatase (periplasm, n-C18:0), EC 3.1.3.27
   H2O + Phosphatidylglycerophosphate (dioctadecanoyl, n-C18:0) -> Phosphatidylglycerol (dioctadecanoyl, n-C18:0) + Phosphate  (periplasm)

85. Phospholipase A1 (phosphatidylglycerol, n-C18:0) (periplasm)
   H2O + Phosphatidylglycerol (dioctadecanoyl, n-C18:0) -> 2-Acyl-sn-glycero-3-phosphoglycerol (n-C18:0) + H+ + Octadecanoate (n-C18:0)  (periplasm)

86. Phosphatidylglycerol phosphate phosphatase (periplasm, n-C18:1), EC 3.1.3.27
   H2O + Phosphatidylglycerophosphate (dioctadec-11-enoyl, n-C18:1) -> Phosphatidylglycerol (dioctadec-11-enoyl, n-C18:1) + Phosphate  (periplasm)

87. Phospholipase A1 (phosphatidylglycerol, n-C18:1) (periplasm)
   H2O + Phosphatidylglycerol (dioctadec-11-enoyl, n-C18:1) -> 2-Acyl-sn-glycero-3-phosphoglycerol (n-C18:1) + H+ + Octadecenoate (n-C18:1)  (periplasm)

88. Phospholipase A1 (phosphatidate, n-C14:0) (periplasm), EC 3.1.1.32
   H2O + 1,2-ditetradecanoyl-sn-glycerol 3-phosphate -> 2-tetradecanoyl-sn-glycerol 3-phosphate + Tetradecanoate (n-C14:0)  (periplasm)

89. Phospholipase A1 (phosphatidate, n-C16:0) (periplasm), EC 3.1.1.32
   H2O + 1,2-dihexadecanoyl-sn-glycerol 3-phosphate -> 2-hexadecanoyl-sn-glycerol 3-phosphate + Hexadecanoate (n-C16:0)  (periplasm)

90. Phospholipase A1 (phosphatidate, n-C16:1) (periplasm)
   H2O + 1,2-dihexadec-9-enoyl-sn-glycerol 3-phosphate -> 2-hexadec-9-enoyl-sn-glycerol 3-phosphate + Hexadecenoate (n-C16:1)  (periplasm)

91. Phospholipase A1 (phosphatidate, n-C18:0) (periplasm), EC 3.1.1.32
   H2O + 1,2-dioctadecanoyl-sn-glycerol 3-phosphate -> 2-octadecanoyl-sn-glycerol 3-phosphate + Octadecanoate (n-C18:0)  (periplasm)

92. Phospholipase A1 (phosphatidate, n-C18:1) (periplasm)
   H2O + 1,2-dioctadec-11-enoyl-sn-glycerol 3-phosphate -> 2-octadec-11-enoyl-sn-glycerol 3-phosphate + Octadecenoate (n-C18:1)  (periplasm)

93. Phospholipase A1 (phosphatidylethanolamine, n-C12:0) (periplasm)
   H2O + Phosphatidylethanolamine (didodecanoyl, n-C12:0) -> 2-Acyl-sn-glycero-3-phosphoethanolamine (n-C12:0) + Dodecanoate (n-C12:0) + H+  (periplasm)

94. Phospholipase A1 (phosphatidylethanolamine, n-C14:0) (periplasm)
   H2O + Phosphatidylethanolamine (ditetradecanoyl, n-C14:0) -> 2-Acyl-sn-glycero-3-phosphoethanolamine (n-C14:0) + H+ + Tetradecanoate (n-C14:0)  (periplasm)

95. Phospholipase A1 (phosphatidylethanolamine, n-C14:1) (periplasm)
   H2O + Phosphatidylethanolamine (ditetradec-7-enoyl, n-C14:1) -> 2-Acyl-sn-glycero-3-phosphoethanolamine (n-C14:1) + H+ + Tetradecenoate (n-C14:1)  (periplasm)

96. Phospholipase A1 (phosphatidylethanolamine, n-C16:0) (periplasm), EC 3.1.1.32
   H2O + Phosphatidylethanolamine (dihexadecanoyl, n-C16:0) -> 2-Acyl-sn-glycero-3-phosphoethanolamine (n-C16:0) + H+ + Hexadecanoate (n-C16:0)  (periplasm)

97. Phospholipase A1 (phosphatidylethanolamine, n-C16:1) (periplasm)
   H2O + Phosphatidylethanolamine (dihexadec-9enoyl, n-C16:1) -> 2-Acyl-sn-glycero-3-phosphoethanolamine (n-C16:1) + H+ + Hexadecenoate (n-C16:1)  (periplasm)

98. Phospholipase A1 (phosphatidylethanolamine, n-C18:0) (periplasm), EC 3.1.1.32
   H2O + Phosphatidylethanolamine (dioctadecanoyl, n-C18:0) -> 2-Acyl-sn-glycero-3-phosphoethanolamine (n-C18:0) + H+ + Octadecanoate (n-C18:0)  (periplasm)

99. Phospholipase A1 (phosphatidylethanolamine, n-C18:1) (periplasm)
   H2O + Phosphatidylethanolamine (dioctadec-11-enoyl, n-C18:1) -> 2-Acyl-sn-glycero-3-phosphoethanolamine (n-C18:1) + H+ + Octadecenoate (n-C18:1)  (periplasm)

100. Phospholipase A1 (phosphatidylglycerol, n-C14:1) (periplasm)
   H2O + Phosphatidylglycerol (ditetradec-7-enoyl, n-C14:1) -> 2-Acyl-sn-glycero-3-phosphoglycerol (n-C14:1) + H+ + Tetradecenoate (n-C14:1)  (periplasm)

Subsystem: Glycerophospholipid metabolism